Stanieria-Cyanosphaera (paromita98/RECONSTRUCTION-OF-GENOME-SCALE-METABOLIC-MODEL): glycolysis III (from glucose)
Organism: Stanieria cyanosphaera
42 reactions and 11 genes.

1. ATP:D-glucose 6-phosphotransferase, EC 2.7.1.1, 2.7.1.2
   D-Glucose + ATP -> H+ + ADP + D-glucose-6-phosphate  (cytosol)

2. D-glucose-6-phosphate aldose-ketose-isomerase, EC 5.3.1.9
   D-glucose-6-phosphate <-> D-fructose-6-phosphate  (cytosol)
   Genes: NC_019748_1_2183164_2184684

3. ATP:D-fructose-6-phosphate 1-phosphotransferase, EC 2.7.1.11
   ATP + D-fructose-6-phosphate -> H+ + ADP + D-fructose-1,6-bisphosphate  (cytosol)
   Genes: NC_019748_1_637072_636005

4. D-fructose-1,6-bisphosphate D-glyceraldehyde-3-phosphate-lyase (glycerone-phosphate-forming), EC 4.1.2.13, 4.1.2.7
   D-fructose-1,6-bisphosphate <-> Glycerone-phosphate + Glyceraldehyde3-phosphate  (cytosol)
   Genes: NC_019748_1_4813923_4814960

5. D-glyceraldehyde-3-phosphate aldose-ketose-isomerase, EC 5.3.1.1
   Glyceraldehyde3-phosphate <-> Glycerone-phosphate  (cytosol)
   Genes: NC_019748_1_310152_310874

6. Sedoheptulose 1,7-bisphosphate D-glyceraldehyde-3-phosphate-lyase, EC 4.1.2.13, 4.1.2.7
   Sedoheptulose 1,7-bisphosphate <-> Glycerone-phosphate + D-Erythrose4-phosphate  (cytosol)
   Genes: NC_019748_1_4813923_4814960

7. D-Fructose 1-phosphate D-glyceraldehyde-3-phosphate-lyase, EC 4.1.2.13, 4.1.2.7
   D-fructose-1-phosphate <-> Glycerone-phosphate + D-Glyceraldehyde  (cytosol)
   Genes: NC_019748_1_4813923_4814960

8. beta-D-fructose-1,6-bisphosphate D-glyceraldehyde-3-phosphate-lyase (glycerone-phosphate-forming), EC 4.1.2.13, 4.1.2.7
   1,6-di-O-phosphonato-beta-D-fructofuranose <-> Glycerone-phosphate + Glyceraldehyde3-phosphate  (cytosol)
   Genes: NC_019748_1_4813923_4814960

9. D-Glyceraldehyde-3-phosphate:NAD+ oxidoreductase(phosphorylating), EC 1.2.1.12
   Phosphate + NAD + Glyceraldehyde3-phosphate <-> H+ + NADH + 1,3-Bisphospho-D-glycerate  (cytosol)
   Genes: NC_019748_1_268209_267211 or NC_019748_1_715552_716580

10. ATP:3-phospho-D-glycerate 1-phosphotransferase, EC 2.7.2.3
   3-Phosphoglycerate + ATP <-> ADP + 1,3-Bisphospho-D-glycerate  (cytosol)
   Genes: NC_019748_1_2772015_2773208

11. CTP:D-fructose-6-phosphate 1-phosphotransferase, EC 2.7.1.11
   CTP + D-fructose-6-phosphate -> H+ + CDP + D-fructose-1,6-bisphosphate  (cytosol)
   Genes: NC_019748_1_637072_636005

12. CTP:pyruvate 2-O-phosphotransferase, EC 2.7.1.40
   H+ + Phosphoenolpyruvate + CDP -> Pyruvate + CTP  (cytosol)
   Genes: NC_019748_1_1276876_1275155 or NC_019748_1_433252_431846

13. CTP:Sedoheptulose 7-phosphate 1-phosphotransferase, EC 2.7.1.11
   CTP + Sedoheptulose7-phosphate -> H+ + CDP + Sedoheptulose 1,7-bisphosphate  (cytosol)
   Genes: NC_019748_1_637072_636005

14. CTP:D-Tagatose 6-phosphate 1-phosphotransferase, EC 2.7.1.11
   CTP + D-Tagatose 6-phosphate -> H+ + CDP + D-Tagatose 1,6-biphosphate  (cytosol)
   Genes: NC_019748_1_637072_636005

15. CTP:D-fructose-6-phosphate 1-phosphotransferase, EC 2.7.1.11
   CTP + 6-O-phosphonato-beta-D-fructofuranose -> H+ + CDP + 1,6-di-O-phosphonato-beta-D-fructofuranose  (cytosol)
   Genes: NC_019748_1_637072_636005

16. UTP:D-fructose-6-phosphate 1-phosphotransferase, EC 2.7.1.11
   UTP + D-fructose-6-phosphate -> H+ + UDP + D-fructose-1,6-bisphosphate  (cytosol)
   Genes: NC_019748_1_637072_636005

17. ITP:D-fructose-6-phosphate 1-phosphotransferase, EC 2.7.1.11
   ITP + D-fructose-6-phosphate -> H+ + IDP + D-fructose-1,6-bisphosphate  (cytosol)
   Genes: NC_019748_1_637072_636005

18. ITP:pyruvate 2-O-phosphotransferase, EC 2.7.1.40
   H+ + Phosphoenolpyruvate + IDP -> Pyruvate + ITP  (cytosol)
   Genes: NC_019748_1_1276876_1275155 or NC_019748_1_433252_431846

19. ITP:Sedoheptulose 7-phosphate 1-phosphotransferase, EC 2.7.1.11
   ITP + Sedoheptulose7-phosphate -> H+ + IDP + Sedoheptulose 1,7-bisphosphate  (cytosol)
   Genes: NC_019748_1_637072_636005

20. ITP:D-Tagatose 6-phosphate 1-phosphotransferase, EC 2.7.1.11
   ITP + D-Tagatose 6-phosphate -> H+ + IDP + D-Tagatose 1,6-biphosphate  (cytosol)
   Genes: NC_019748_1_637072_636005

21. ITP:D-fructose-6-phosphate 1-phosphotransferase, EC 2.7.1.11
   ITP + 6-O-phosphonato-beta-D-fructofuranose -> H+ + IDP + 1,6-di-O-phosphonato-beta-D-fructofuranose  (cytosol)
   Genes: NC_019748_1_637072_636005

22. beta-D-Glucose 6-phosphate ketol-isomerase, EC 5.3.1.9
   beta-D-Glucose 6-phosphate <-> D-fructose-6-phosphate  (cytosol)
   Genes: NC_019748_1_2183164_2184684

23. alpha-D-Glucose 6-phosphate ketol-isomerase, EC 5.3.1.9
   D-glucose-6-phosphate <-> beta-D-Glucose 6-phosphate  (cytosol)
   Genes: NC_019748_1_2183164_2184684

24. 2-phospho-D-glycerate hydro-lyase (phosphoenolpyruvate-forming), EC 4.2.1.11
   2-Phospho-D-glycerate <-> H2O + Phosphoenolpyruvate  (cytosol)
   Genes: NC_019748_1_716775_718037

25. ATP:pyruvate 2-O-phosphotransferase, EC 2.7.1.40
   H+ + ADP + Phosphoenolpyruvate -> Pyruvate + ATP  (cytosol)
   Genes: NC_019748_1_1276876_1275155 or NC_019748_1_433252_431846

26. GTP:pyruvate 2-O-phosphotransferase, EC 2.7.1.40
   H+ + Phosphoenolpyruvate + GDP -> Pyruvate + GTP  (cytosol)
   Genes: NC_019748_1_1276876_1275155 or NC_019748_1_433252_431846

27. UTP:pyruvate 2-O-phosphotransferase, EC 2.7.1.40
   H+ + UDP + Phosphoenolpyruvate -> Pyruvate + UTP  (cytosol)
   Genes: NC_019748_1_1276876_1275155 or NC_019748_1_433252_431846

28. UTP:Sedoheptulose 7-phosphate 1-phosphotransferase, EC 2.7.1.11
   UTP + Sedoheptulose7-phosphate -> H+ + UDP + Sedoheptulose 1,7-bisphosphate  (cytosol)
   Genes: NC_019748_1_637072_636005

29. UTP:D-Tagatose 6-phosphate 1-phosphotransferase, EC 2.7.1.11
   UTP + D-Tagatose 6-phosphate -> H+ + UDP + D-Tagatose 1,6-biphosphate  (cytosol)
   Genes: NC_019748_1_637072_636005

30. UTP:D-fructose-6-phosphate 1-phosphotransferase, EC 2.7.1.11
   UTP + 6-O-phosphonato-beta-D-fructofuranose -> H+ + UDP + 1,6-di-O-phosphonato-beta-D-fructofuranose  (cytosol)
   Genes: NC_019748_1_637072_636005

31. dATP:pyruvate 2-O-phosphotransferase, EC 2.7.1.40
   H+ + Phosphoenolpyruvate + dADP -> Pyruvate + dATP  (cytosol)
   Genes: NC_019748_1_1276876_1275155 or NC_019748_1_433252_431846

32. dGTP:pyruvate 2-O-phosphotransferase, EC 2.7.1.40
   H+ + Phosphoenolpyruvate + dGDP -> Pyruvate + dGTP  (cytosol)
   Genes: NC_019748_1_1276876_1275155 or NC_019748_1_433252_431846

33. NTP:pyruvate O2-phosphotransferase, EC 2.7.1.40
   H+ + Phosphoenolpyruvate + NDP -> Pyruvate + NTP  (cytosol)
   Genes: NC_019748_1_1276876_1275155 or NC_019748_1_433252_431846

34. 2,3-bisphospho-D-glycerate 2-phosphohydrolase, EC 5.4.2.11, 3.1.3.13
   H2O + DPG -> Phosphate + 2 H+ + 3-Phosphoglycerate  (cytosol)

35. 2-Phospho-D-glycerate 2,3-phosphomutase, EC 5.4.2.12
   2-Phospho-D-glycerate <-> 3-Phosphoglycerate  (cytosol)
   Genes: NC_019748_1_3184955_3186481

36. ATP:beta-D-glucose 6-phosphotransferase, EC 2.7.1.1, 2.7.1.2
   ATP + beta-D-Glucose -> H+ + ADP + beta-D-Glucose 6-phosphate  (cytosol)

37. ATP:Sedoheptulose 7-phosphate 1-phosphotransferase, EC 2.7.1.11
   ATP + Sedoheptulose7-phosphate -> H+ + ADP + Sedoheptulose 1,7-bisphosphate  (cytosol)
   Genes: NC_019748_1_637072_636005

38. ATP:D-tagatose-6-phosphate 1-phosphotransferase, EC 2.7.1.11
   ATP + D-Tagatose 6-phosphate -> H+ + ADP + D-Tagatose 1,6-biphosphate  (cytosol)
   Genes: NC_019748_1_637072_636005

39. 3-Phospho-D-erythronate hydro-lyase, EC 4.2.1.11
   3-Phospho-D-erythronate <-> H2O + Phosphoenol-4-deoxy-3-tetrulosonate  (cytosol)
   Genes: NC_019748_1_716775_718037

40. ATP:alpha-D-glucose 6-phosphotransferase, EC 2.7.1.1, 2.7.1.2
   ATP + ALPHA-D-GLUCOSE -> H+ + ADP + 6-O-phosphonato-alpha-D-glucopyranose  (cytosol)

41. alpha-D-Glucose 6-phosphate ketol-isomerase, EC 5.3.1.9
   6-O-phosphonato-alpha-D-glucopyranose <-> 6-O-phosphonato-beta-D-fructofuranose  (cytosol)
   Genes: NC_019748_1_2183164_2184684

42. ATP:D-fructose-6-phosphate 1-phosphotransferase, EC 2.7.1.11
   ATP + 6-O-phosphonato-beta-D-fructofuranose -> H+ + ADP + 1,6-di-O-phosphonato-beta-D-fructofuranose  (cytosol)
   Genes: NC_019748_1_637072_636005